Phosphatidylethanolamine Biosynthesis PE(18:2(9Z,12Z)/18:3(9Z,12Z,15Z)) (SMP0071764, PW072780)

Organism: Arabidopsis thaliana
Category: Metabolite Pathway / Metabolic

Steps:
1. Hydrogen Ion + L-Serine => Ethanolamine + Carbon dioxide; enzyme: serine decarboxylase (EMB1075); EC 4.1.1.-
2. Ethanolamine + Adenosine triphosphate => Adenosine diphosphate + Hydrogen Ion + O-Phosphoethanolamine; enzyme: choline/ethanolamine kinase (CK1); EC 2.7.1.82
3. Cytidine triphosphate + O-Phosphoethanolamine => CDP-Ethanolamine + Pyrophosphate; enzyme: ethanolamine-phosphate cytidylyltransferase (PECT1); EC 2.7.7.14
4. NADH + Dihydroxyacetone phosphate + Hydrogen Ion <=> NAD + Glycerol 3-phosphate; enzyme: glycerol-3-phosphate dehydrogenase [NAD(+)] (GPDHC1); EC 1.1.1.8
5. Transport: Glycerol 3-phosphate [Cytosol] => Glycerol 3-phosphate [Endoplasmic Reticulum]
6. Linoleoyl-CoA + Glycerol 3-phosphate => Coenzyme A + LPA(18:2(9Z,12Z)/0:0); enzyme: glycerol-3-phosphate acyltransferase 1 (GPAT1)
7. alpha-Linolenoyl-CoA + LPA(18:2(9Z,12Z)/0:0) => Coenzyme A + PA(18:2(9Z,12Z)/18:3(9Z,12Z,15Z)); enzyme: 1-acyl-sn-glycerol-3-phosphate acyltransferase 2 (LPAT2)
8. PA(18:2(9Z,12Z)/18:3(9Z,12Z,15Z)) + Cytidine triphosphate => CDP-DG(18:2(9Z,12Z)/18:3(9Z,12Z,15Z)) + Pyrophosphate; enzyme: phosphatidate cytidylyltransferase 1 (CDS1)
9. CDP-DG(18:2(9Z,12Z)/18:3(9Z,12Z,15Z)) + L-Serine => Cytidine monophosphate + PS(18:2(9Z,12Z)/18:3(9Z,12Z,15Z)); enzyme: CDP-diacylglycerol--serine O-phosphatidyltransferase (PSS1)
10. PS(18:2(9Z,12Z)/18:3(9Z,12Z,15Z)) => PE(18:2(9Z,12Z)/18:3(9Z,12Z,15Z)) + Carbon dioxide; enzyme: phosphatidylserine decarboxylase proenzyme 3 (PSD3)
11. Transport: PE(18:2(9Z,12Z)/18:3(9Z,12Z,15Z)) [Endoplasmic Reticulum] => PE(18:2(9Z,12Z)/18:3(9Z,12Z,15Z)) [Cytosol]
12. Water + PE(18:2(9Z,12Z)/18:3(9Z,12Z,15Z)) => DG(18:2(9Z,12Z)/18:3(9Z,12Z,15Z)/0:0) + O-Phosphoethanolamine; enzyme: non-specific phospholipase C4 (NPC4)
13. CDP-Ethanolamine + DG(18:2(9Z,12Z)/18:3(9Z,12Z,15Z)/0:0) => Cytidine monophosphate + PE(18:2(9Z,12Z)/18:3(9Z,12Z,15Z)); enzyme: choline/ethanolaminephosphotransferase 1 (AAPT1)
14. Water + PE(18:2(9Z,12Z)/18:3(9Z,12Z,15Z)) => PA(18:2(9Z,12Z)/18:3(9Z,12Z,15Z)) + Ethanolamine; enzyme: phospholipase D alpha (PLDALPHA1)

Linked pathways:
Phosphatidylcholine Biosynthesis via O-Phosphoethanolamine; Glycolysis via Dihydroxyacetone phosphate

Proteins:
choline/ethanolamine kinase (CK1, Q9M9H6); serine decarboxylase (EMB1075, Q9MA74); phospholipase D alpha (PLDALPHA1, Q38882); phosphatidylserine decarboxylase proenzyme 3 (PSD3, A4GNA8); non-specific phospholipase C4 (NPC4, Q9SRQ7); choline/ethanolaminephosphotransferase 1 (AAPT1, O82567); ethanolamine-phosphate cytidylyltransferase (PECT1, Q9ZVI9); CDP-diacylglycerol--serine O-phosphatidyltransferase (PSS1, F4HXY7); 1-acyl-sn-glycerol-3-phosphate acyltransferase 2 (LPAT2, Q8LG50); phosphatidate cytidylyltransferase 1 (CDS1, O04928); glycerol-3-phosphate dehydrogenase [NAD(+)] (GPDHC1, O22216); glycerol-3-phosphate acyltransferase 1 (GPAT1, Q9SHJ5)

Metabolites:
Adenosine diphosphate; Adenosine triphosphate; CDP-DG(18:2(9Z,12Z)/18:3(9Z,12Z,15Z)); CDP-Ethanolamine; Carbon dioxide; Coenzyme A; Cytidine monophosphate; Cytidine triphosphate; DG(18:2(9Z,12Z)/18:3(9Z,12Z,15Z)/0:0); Dihydroxyacetone phosphate; Ethanolamine; Glycerol 3-phosphate; Hydrogen Ion; L-Serine; LPA(18:2(9Z,12Z)/0:0); Linoleoyl-CoA; NAD; NADH; O-Phosphoethanolamine; PA(18:2(9Z,12Z)/18:3(9Z,12Z,15Z)); PE(18:2(9Z,12Z)/18:3(9Z,12Z,15Z)); PS(18:2(9Z,12Z)/18:3(9Z,12Z,15Z)); Pyrophosphate; Water; alpha-Linolenoyl-CoA

Summary:
Phosphatidylethanolamines (PE) are a class of phospholipids that incorporate a phosphoric acid headgroup into a diacylglycerol backbone. They are the second most abundant phospholipid in eukaryotic cell membranes, and contrary to phosphatidylcholine, it is concentrated with phosphatidylserine in the cell membrane's inner leaflet. In Arabidopsis thaliana, there exist two phosphatidylethanolamine biosynthesis pathways. The first pathway consists of mainly enzymes localized to either the cytosol or the cell membrane. Cell membrane-localized enzymes in this pathway are not drawn as such for clarity. Instead, they are indicated with a dark green colour and appear to be free floating in the cytosol. This first pathway begins with serine decarboxylase catalyzing the biosynthesis of ethanolamine from serine. It requires pyridoxal 5'-phosphate as a cofactor. Next, choline/ethanolamine kinase, localized to the cell membrane, catalyzes the conversion of ethanolamine to phosphoethanolamine. Then ethanolamine-phosphate cytidylyltransferase, localized to the mitochondria outer membrane, catalyzes the conversion of phosphoethanolamine to CDP-ethanolamine. Last, choline/ethanolaminephosphotransferase, localized to the cell membrane, catalyzes phosphatidylethanolamine CDP-ethanolamine, respectively. The second pathway consists of mainly enzymes localized to the endoplasmic reticulum membrane (also depicted in dark green in the image. Beginning in the cytosol, glycerol-3-phosphate dehydrogenase [NAD(+)] catalyzes the interconversion of glycerone phosphate (from glycolysis) and glycerol 3-phosphate. After glycerol 3-phosphate enters the endoplasmic reticulum, glycerol-3-phosphate acyltransferase esterifies the acyl-group from acyl-CoA to the sn-1 position of glycerol-3-phosphate. Third, 1-acyl-sn-glycerol-3-phosphate acyltransferase 2 catalyzes the conversion of lysophosphatidic acid (LPA or 1-acyl-sn-glycerol 3-phosphate) into phosphatidic acid (PA or 1,2-diacyl-sn-glycerol 3-phosphate) by incorporating an acyl moiety at the 2nd position. Fourth, phosphatidate cytidylyltransferase catalyzes the conversion of a 1,2-diacyl-sn-glycerol 3-phosphate into a CDP-diacylglycerol. It requires a magnesium ion as a cofactor. Fifth, CDP-diacylglycerol--serine O-phosphatidyltransferase catalyzes the synthesis of phosphatidylserine from L-serine and a CDP-diacylglycerol. Last, phosphatidylserine decarboxylase catalyzes the formation of phosphatidylethanolamine from phosphatidylserine. It requires pyruvate as a cofactor.

References:
PMID 21554450, PMID 15772283, PMID 22791820, PMID 23995083, PMID 15147879, PMID 11130712, PMID 27862469, PMID 14593172